The Consensus Genome-Scale Metabolic Model of Yeast (hongzhonglu/digital_cell_course): Tryptophan metabolism
Organism: Saccharomyces cerevisiae S288C
10 reactions and 11 genes.

reaction | equation | compartment | EC | gene rule | PMID
r_0178: aldehyde dehydrogenase (indole-3-acetaldehyde, NADP) | H2O + indol-3-ylacetaldehyde + NADP(+) -> 2 H+ + indole-3-acetate + NADPH | mitochondrion | 1.2.1.5 | ALD5 [YER073W] or ALD4 [YOR374W] | 9675847
r_0567: indole-3-pyruvate decarboxylase | H+ + indole-3-pyruvate -> CO2 + indol-3-ylacetaldehyde | cytoplasm | 4.1.1.-, 4.1.1.1, 4.1.1.43, 4.1.1.74 | PDC6 [YGR087C] or PDC1 [YLR044C] or PDC5 [YLR134W] | 12902239
r_0177: aldehyde dehydrogenase (indole-3-acetaldehyde, NADP) | H2O + indol-3-ylacetaldehyde + NADP(+) -> 2 H+ + indole-3-acetate + NADPH | cytoplasm | 1.2.1.4 | ALD6 [YPL061W] | -
r_0694: L-tryptophan:oxygen 2,3-oxidoreductase (decyclizing) | L-tryptophan + oxygen -> N-formyl-L-kynurenine | cytoplasm | 1.13.11.52 | BNA2 [YJR078W] | 12062417
r_0762: N-formyl-L-kynurenine amidohydrolase | H2O + N-formyl-L-kynurenine -> formate + H+ + L-kynurenine | cytoplasm | 3.5.1.9 | BNA7 [YDR428C] | 18205391
r_0671: kynurenine 3-monooxygenase | H+ + L-kynurenine + NADPH + oxygen -> 3-hydroxy-L-kynurenine + H2O + NADP(+) | cytoplasm | 1.14.13.9 | BNA4 [YBL098W] | 12062417
r_0045: 3-hydroxy-L-kynurenine hydrolase | 3-hydroxy-L-kynurenine + H2O -> 3-hydroxyanthranilate + H+ + L-alanine | cytoplasm | 3.7.1.3 | BNA5 [YLR231C] | -
r_0058: 3-hydroxyanthranilate 3,4-dioxygenase | 3-hydroxyanthranilate + oxygen -> 2-amino-3-carboxymuconate-6-semialdehyde | cytoplasm | 1.13.11.6 | BNA1 [YJR025C] | 9539135
r_2114: spontaneous 2-amino-3-carboxymuconate-6-semialdehyde to quinolinate | 2-amino-3-carboxymuconate-6-semialdehyde -> H+ + H2O + quinolinate | cytoplasm | - | - | 18205391
r_2113: spontaneous kynurenic acid to quinaldic acid | 2 H+ + NADPH + kynurenic acid -> H2O + NADP(+) + quinaldic acid | cytoplasm | - | - | 18205391

Genes: BNA5, BNA1, ALD6, ALD5, ALD4, PDC6, PDC1, PDC5, BNA4, BNA2, BNA7